Lactobacillus taiwanensis strain 111u (Tjmoutinho/Lactobacillus): Pantothenate and CoA biosynthesis
Organism: Lactobacillus taiwanensis
9 reactions and 4 genes.
The model file names no subsystems; reactions are grouped by the subsystem or pathway that their identifiers have in BiGG, VMH, KEGG or MetaCyc, so a group may be only a fragment of its pathway.

- ATP + PAN <-> ADP + H+ + 4-phosphopantothenate in the cytosol. ATP:pantothenate 4'-phosphotransferase (EC 2.7.1.33), encoded by 508451_._15_._peg_._1952 or 508451_._15_._peg_._1952.
- CTP + L-Cysteine + 4-phosphopantothenate -> PPi + CMP + 2 H+ + (R)-4'-Phosphopantothenoyl-L-cysteine in the cytosol. (R)-4'-Phosphopantothenate:L-cysteine ligase (EC 6.3.2.5), encoded by 508451_._15_._peg_._1574.
- ATP + N-Pantothenoylcysteine <-> ADP + H+ + (R)-4'-Phosphopantothenoyl-L-cysteine in the cytosol. ATP:pantothenate 4'-phosphotransferase (EC 2.7.1.33), encoded by 508451_._15_._peg_._1952.
- H+ + (R)-4'-Phosphopantothenoyl-L-cysteine -> CO2 + Phosphopantetheine in the cytosol. N-[(R)-4'-Phosphopantothenoyl]-L-cysteine carboxy-lyase (EC 4.1.1.36), encoded by 508451_._15_._peg_._1574 and 508451_._15_._peg_._1574.
- ATP + Phosphopantetheine <-> PPi + Dephospho-CoA in the cytosol. ATP:pantetheine-4'-phosphate adenylyltransferase (EC 2.7.7.3), encoded by 508451_._15_._peg_._149.
- ATP + Dephospho-CoA -> ADP + CoA + H+ in the cytosol. ATP:dephospho-CoA 3'-phosphotransferase (EC 2.7.1.24), encoded by 508451_._15_._peg_._1718.
- ATP + Pantetheine <-> ADP + H+ + Phosphopantetheine in the cytosol. ATP:pantothenate 4'-phosphotransferase (EC 2.7.1.33, 2.7.1.34), encoded by 508451_._15_._peg_._1952.
- 2 H+ + Phosphopantetheine + apo-ACP -> H2O + ACP in the cytosol. [Acyl-carrier-protein] 4'-pantetheine-phosphohydrolase (EC 3.1.4.14), no gene assigned.
- ATP + L-Cysteine + 4-phosphopantothenate -> PPi + AMP + 2 H+ + (R)-4'-Phosphopantothenoyl-L-cysteine in the cytosol. (R)-4'-Phosphopantothenate:L-cysteine ligase (EC 6.3.2.5, 6.3.2.51), encoded by 508451_._15_._peg_._1574.

Genes: 508451_._15_._peg_._1574, 508451_._15_._peg_._1718, 508451_._15_._peg_._149, 508451_._15_._peg_._1952